MAG1 (Sahak212/metabolic_models): C4 photosynthetic carbon assimilation cycle, PEPCK type
Organism: an organism or community that the file does not name
10 reactions and 7 genes.

1. L-Alanine:2-oxoglutarate aminotransferase (rxn00191_c0), EC 2.6.1.2
   2-Oxoglutarate + L-Alanine ⇌ Pyruvate + L-Glutamate  (cytosol)
   Genes: gnl_Prokka_MAG1_2_898472_899629
   KEGG R00258; MetaNetX MNXR95698

2. L-Aspartate:2-oxoglutarate aminotransferase (rxn00260_c0), EC 2.6.1.1
   2-Oxoglutarate + L-Aspartate ⇌ L-Glutamate + Oxaloacetate  (cytosol)
   Genes: gnl_Prokka_MAG1_2_858536_857388 or gnl_Prokka_MAG1_2_1263379_1262255 or gnl_Prokka_MAG1_2_1451300_1450218 or gnl_Prokka_MAG1_2_898472_899629
   KEGG R00355; MetaNetX MNXR96079

3. L-Phenylalanine:2-oxoglutarate aminotransferase (rxn00493_c0), EC 2.6.1.1, 2.6.1.57, 2.6.1.27
   2-Oxoglutarate + L-Phenylalanine ⇌ L-Glutamate + Phenylpyruvate  (cytosol)
   Genes: gnl_Prokka_MAG1_2_858536_857388 or gnl_Prokka_MAG1_2_1263379_1262255 or gnl_Prokka_MAG1_2_579815_578625 or gnl_Prokka_MAG1_2_1451300_1450218 or gnl_Prokka_MAG1_2_898472_899629
   MetaNetX MNXR102631

4. L-Tyrosine:2-oxoglutarate aminotransferase (rxn00527_c0), EC 2.6.1.1
   2-Oxoglutarate + L-Tyrosine ⇌ L-Glutamate + p-hydroxyphenylpyruvate  (cytosol)
   Genes: gnl_Prokka_MAG1_2_858536_857388 or gnl_Prokka_MAG1_2_1263379_1262255 or gnl_Prokka_MAG1_2_579815_578625 or gnl_Prokka_MAG1_2_1451300_1450218 or gnl_Prokka_MAG1_2_898472_899629
   KEGG R00734; MetaNetX MNXR105000

5. L-Cysteine:2-oxoglutarate aminotransferase (rxn00647_c0), EC 2.6.1.1
   2-Oxoglutarate + L-Cysteine ⇌ L-Glutamate + Mercaptopyruvate  (cytosol)
   Genes: gnl_Prokka_MAG1_2_858536_857388 or gnl_Prokka_MAG1_2_1263379_1262255 or gnl_Prokka_MAG1_2_1451300_1450218 or gnl_Prokka_MAG1_2_898472_899629
   KEGG R00895, R00896; MetaNetX MNXR96990

6. L-Cysteate:2-oxoglutarate aminotransferase (rxn01757_c0), EC 2.6.1.1
   2-Oxoglutarate + L-Cysteate ⇌ L-Glutamate + 3-Sulfopyruvate  (cytosol)
   Genes: gnl_Prokka_MAG1_2_858536_857388 or gnl_Prokka_MAG1_2_1263379_1262255 or gnl_Prokka_MAG1_2_1451300_1450218 or gnl_Prokka_MAG1_2_898472_899629
   KEGG R02433; MetaNetX MNXR95161

7. 3-Sulfino-L-alanine:2-oxoglutarate aminotransferase (rxn01906_c0), EC 2.6.1.1
   2-Oxoglutarate + 3-Sulfinoalanine ⇌ L-Glutamate + 3-Sulfinopyruvate  (cytosol)
   Genes: gnl_Prokka_MAG1_2_858536_857388 or gnl_Prokka_MAG1_2_1263379_1262255 or gnl_Prokka_MAG1_2_1451300_1450218 or gnl_Prokka_MAG1_2_898472_899629
   KEGG R02619; MetaNetX MNXR107620

8. L-erythro-4-Hydroxyglutamate:2-oxoglutarate aminotransferase (rxn15507_c0), EC 2.6.1.1
   2-Oxoglutarate + (2S,4R)-2-amino-4-hydroxypentanedioate ⇌ L-Glutamate + (2R)-2-hydroxy-4-oxopentanedioate  (cytosol)
   Genes: gnl_Prokka_MAG1_2_858536_857388 or gnl_Prokka_MAG1_2_1263379_1262255 or gnl_Prokka_MAG1_2_1451300_1450218 or gnl_Prokka_MAG1_2_898472_899629

9. oxaloacetate carboxy-lyase (pyruvate-forming) (rxn00162_c0), EC 4.1.1.112, 4.1.1.3, 7.2.4.2
   H+ + Oxaloacetate → CO2 + Pyruvate  (cytosol)
   Genes: gnl_Prokka_MAG1_2_510306_508606
   KEGG R00217; MetaNetX MNXR102097

10. phosphate:oxaloacetate carboxy-lyase (adding phosphate;phosphoenolpyruvate-forming) (rxn00251_c0), EC 4.1.1.31
   CO2 + H2O + Phosphoenolpyruvate → H+ + Phosphate + Oxaloacetate  (cytosol)
   Genes: gnl_Prokka_MAG1_2_87019_85568
   KEGG R00345; MetaNetX MNXR103096

Genes: gnl_Prokka_MAG1_2_510306_508606, gnl_Prokka_MAG1_2_898472_899629, gnl_Prokka_MAG1_2_87019_85568, gnl_Prokka_MAG1_2_858536_857388, gnl_Prokka_MAG1_2_1263379_1262255, gnl_Prokka_MAG1_2_1451300_1450218, gnl_Prokka_MAG1_2_579815_578625